# Cardiolipin Biosynthesis CL(18:0/16:0/20:5(5Z,8Z,11Z,14Z,17Z)/22:6(4Z,7Z,10Z,13Z,16Z,19Z)) (SMP0212154)

Organism: Homo sapiens
Category: Metabolite Pathway / Metabolic

## Reactions among these elements
1. Cytidine triphosphate + PA(18:0/16:0) => Pyrophosphate + CDP-DG(18:0/16:0); catalyst: Phosphatidate cytidylyltransferase 2 (CDS2)
2. Dihydroxyacetone phosphate + NADH => Glycerol 3-phosphate + NAD; catalyst: Glycerol-3-phosphate dehydrogenase [NAD(+)], cytoplasmic (GPD1)
3. CDP-DG(18:0/16:0) + Glycerol 3-phosphate => PGP(18:0/16:0) + Cytidine monophosphate; catalyst: CDP-diacylglycerol--glycerol-3-phosphate 3-phosphatidyltransferase, mitochondrial (PGS1)

## Proteins
Glycerol-3-phosphate dehydrogenase [NAD(+)], cytoplasmic (GPD1, P21695); 1-Acyl-sn-glycerol-3-phosphate acyltransferase epsilon (AGPAT5, Q9NUQ2); Phosphatidate cytidylyltransferase 2 (CDS2, O95674); CDP-diacylglycerol--glycerol-3-phosphate 3-phosphatidyltransferase, mitochondrial (PGS1, Q32NB8); Phosphatidylglycerophosphatase and protein-tyrosine phosphatase 1 (PTPMT1, Q8WUK0); Cardiolipin synthase (CRLS1, Q9UJA2); Glycerol-3-phosphate acyltransferase

## Genes in the diagram
GPAM

## Metabolites
CDP-DG(18:0/16:0); Coenzyme A; Cytidine monophosphate; Cytidine triphosphate; Dihydroxyacetone phosphate; Glycerol 3-phosphate; Heptadecanoyl-CoA; Hydrogen Ion; LysoPA(18:0/0:0); NAD; NADH; PA(18:0/16:0); PG(16:0/16:0); PGP(18:0/16:0); Phosphate; Pyrophosphate; Water

## Description
Cardiolipin (CL) is an important component of the inner mitochondrial membrane where it constitutes about 20% of the total lipid composition. It is essential for the optimal function of numerous enzymes that are involved in mitochondrial energy metabolism (Wikipedia). Cardiolipin biosynthesis occurs mainly in the mitochondria, but there also exists an alternative synthesis route for CDP-diacylglycerol that takes place in the endoplasmic reticulum. This second route may supplement this pathway. All membrane-localized enzymes are coloured dark green in the image. First, dihydroxyacetone phosphate (or glycerone phosphate) from glycolysis is used by the cytosolic enzyme glycerol-3-phosphate dehydrogenase [NAD(+)] to synthesize sn-glycerol 3-phosphate. Second, the mitochondrial outer membrane enzyme glycerol-3-phosphate acyltransferase esterifies an acyl-group to the sn-1 position of sn-glycerol 3-phosphate to form 1-acyl-sn-glycerol 3-phosphate (lysophosphatidic acid or LPA). Third, the enzyme 1-acyl-sn-glycerol-3-phosphate acyltransferase converts LPA into phosphatidic acid (PA or 1,2-diacyl-sn-glycerol 3-phosphate) by esterifying an acyl-group to the sn-2 position of the glycerol backbone. PA is then transferred to the inner mitochondrial membrane to continue cardiolipin synthesis. Fourth, magnesium-dependent phosphatidate cytidylyltransferase catalyzes the conversion of PA into CDP-diacylglycerol. Fifth, CDP-diacylglycerol--glycerol-3-phosphate 3-phosphatidyltransferase synthesizes phosphatidylglycerophosphate (PGP). Sixth, phosphatidylglycerophosphatase and protein-tyrosine phosphatase dephosphorylates PGP to form phosphatidylglycerol (PG). Last, cardiolipin synthase catalyzes the synthesis of cardiolipin by transferring a phosphatidyl group from a second CDP-diacylglycerol to PG. It requires a divalent metal cation cofactor.

## References
PMID 16678169, PMID 21173190, PMID 22409430, PMID 18238778, PMID 24549054, PMID 7772607, PMID 14702039, PMID 17974005